One subsystem of Ruminococcus_sp_5_1_39BFAA (ChildrenGutMicrobialGEMs), a genome-scale metabolic model of Ruminococcus sp. 5: 15 reactions.

reaction | equation | compartment | EC | gene rule | PMID
L-Homoserine:NADP+ oxidoreductase | NADP + L-Homoserine ⇌ H+ + NADPH + L-Aspartate4-semialdehyde | cytosol | 1.1.1.3 | - | -
L-Homoserine:NAD+ oxidoreductase | NAD + L-Homoserine ⇌ H+ + NADH + L-Aspartate4-semialdehyde | cytosol | 1.1.1.3 | - | -
3-Phosphoserine:2-oxoglutarate aminotransferase | 2-Oxoglutarate + phosphoserine ⇌ L-Glutamate + 3-Phosphonooxypyruvate | cytosol | 2.6.1.52 | - | -
3-Phospho-D-glycerate:NAD+ 2-oxidoreductase | NAD + 3-Phosphoglycerate ⇌ H+ + NADH + 3-Phosphonooxypyruvate | cytosol | 1.1.1.95 | - | -
ATP:L-homoserine O-phosphotransferase | ATP + L-Homoserine ⇌ ADP + O-Phospho-L-homoserine | cytosol | 2.7.1.39 | - | -
O-Phospho-L-homoserine phospho-lyase (adding water) | H2O + O-Phospho-L-homoserine → L-Threonine + H+ + Phosphate | cytosol | 4.2.3.1 | - | -
L-Threonine acetaldehyde-lyase | L-Threonine ⇌ Acetaldehyde + Glycine | cytosol | 4.1.2.5 | - | -
5,10-Methylenetetrahydrofolate:glycine hydroxymethyltransferase | Glycine + H2O + 5-10-Methylenetetrahydrofolate ⇌ L-Serine + Tetrahydrofolate | cytosol | 2.1.2.1 | - | -
L-Serine hydro-lyase (adding indoleglycerol-phosphate) | L-Serine + Indoleglycerol phosphate ⇌ H2O + Glyceraldehyde3-phosphate + L-Tryptophan | cytosol | 4.2.1.20 | - | -
L-serine ammonia-lyase | L-Serine ⇌ Pyruvate + NH3 | cytosol | 4.2.1.13 | - | -
L-threonine ammonia-lyase | L-Threonine ⇌ NH3 + 2-Oxobutyrate | cytosol | 4.3.1.19 | - | -
L-Threonine:NAD+ oxidoreductase | L-Threonine + NAD ⇌ H+ + NADH + L-2-Amino-acetoacetate | cytosol | 1.1.1.103 | - | -
ATP:L-aspartate 4-phosphotransferase | H+ + ATP + L-Aspartate ⇌ ADP + 4-Phospho-L-aspartate | cytosol | 2.7.2.4 | - | -
L-Aspartate-4-semialdehyde:NADP+ oxidoreductase (phosphorylating) | NADPH + 4-Phospho-L-aspartate → Phosphate + NADP + L-Aspartate4-semialdehyde | cytosol | 1.2.1.11 | - | -
ATP:(R)-glycerate 3-phosphotransferase | ATP + Glycerate ⇌ ADP + 3-Phosphoglycerate | cytosol | 2.7.1.31 | - | -

Subsystem: Glycine, serine and threonine metabolism